One subsystem of Path2Models BMID000000142341, a genome-scale metabolic model of Escherichia coli OR:K5:H- (strain ABU 83972): 15 reactions and 22 genes.
The model assigns no subsystems; reactions are grouped by the KEGG pathway of their KEGG reaction, so a group may be only a fragment of its pathway. Arrows are two-way because the pipeline did not curate directions.

1. UDP-N-acetylmuramoyl-L-alanyl-D-glutamyl-meso-2,6-diaminoheptanedioate:D-alanyl-D-alanine ligase(ADP-forming), EC 6.3.2.10, 6.3.2.15
   H(+) + UDP-N-acetylmuramoyl-L-alanyl-D-glutamyl-6-carboxy-L-lysyl-D-alanyl-D-alanine + ADP + phosphate <-> UDP-N-acetylmuramoyl-L-alanyl-D-gamma-glutamyl-meso-2,6-diaminoheptanedioate(4-) + ATP + D-alanyl-D-alanine  (intracellular)
   Genes: ECABU_c00910 or MetaCyc_GI9N_86_MONOMER

2. D-alanine:D-alanine ligase (ADP-forming), EC 6.3.2.4
   H(+) + D-alanyl-D-alanine + ADP + phosphate <-> 2 D-alanine zwitterion + ATP  (intracellular)
   Genes: ECABU_c00970 or ECABU_c04590 or MetaCyc_GI9N_92_MONOMER or MetaCyc_GI9N_450_MONOMER

3. UDP-N-acetylmuramoyl-L-alanyl-D-glutamyl-L-lysine:alanyl-D-alanine ligase (ADP-forming), EC 6.3.2.10
   H(+) + ADP + UDP-N-acetyl-alpha-D-muramoyl-L-alanyl-gamma-D-glutamyl-L-lysyl-D-alanyl-D-alanine + phosphate <-> ATP + D-alanyl-D-alanine + UDP-N-acetylmuramoyl-L-alanyl-D-gamma-glutamyl-L-lysine(3-)  (intracellular)
   Genes: ECABU_c00910

4. UDP-N-acetylmuramoyl-L-alanyl-D-glutamate:(L)-meso-2,6-diaminoheptanedioate gamma-ligase (ADP-forming), EC 6.3.2.13
   H(+) + UDP-N-acetylmuramoyl-L-alanyl-D-gamma-glutamyl-meso-2,6-diaminoheptanedioate(4-) + ADP + phosphate <-> ATP + meso-2,6-diaminopimelic acid dizwitterion + UDP-N-acetylmuramoyl-L-alanyl-D-glutamate(4-)  (intracellular)
   Genes: ECABU_c00900 or MetaCyc_GI9N_85_MONOMER

5. UDP-N-acetylmuramoyl-L-alanine:D-glutamate ligase(ADP-forming), EC 6.3.2.9
   H(+) + ADP + phosphate + UDP-N-acetylmuramoyl-L-alanyl-D-glutamate(4-) <-> UDP-N-acetylmuramoyl-L-alaninate(3-) + ATP + D-glutamate  (intracellular)
   Genes: ECABU_c00930 or MetaCyc_GI9N_88_MONOMER

6. UDP-N-acetylmuramate:L-alanine ligase (ADP-forming), EC 6.3.2.8
   H(+) + UDP-N-acetylmuramoyl-L-alaninate(3-) + ADP + phosphate <-> ATP + L-alanine zwitterion + UDP-N-acetyl-alpha-D-muramate  (intracellular)
   Genes: ECABU_c00960 or MetaCyc_GI9N_91_MONOMER

7. UDP-N-acetylmuramate:NADP+ oxidoreductase, EC 1.1.1.158
   H(+) + NADH(2-) + UDP-N-acetyl-3-O-(1-carboxylatovinyl)-alpha-D-glucosamine <-> UDP-N-acetyl-alpha-D-muramate + NAD(+)  (intracellular)
   Genes: ECABU_c44870

8. UDP-N-acetylmuramate:NADP+ oxidoreductase, EC 1.1.1.158
   H(+) + UDP-N-acetyl-3-O-(1-carboxylatovinyl)-alpha-D-glucosamine + NADPH <-> NADP(+) + UDP-N-acetyl-alpha-D-muramate  (intracellular)
   Genes: ECABU_c44870 or MetaCyc_GI9N_4370_MONOMER

9. undecaprenyl-diphosphate phosphohydrolase, EC 3.6.1.27
   H2O + Undecaprenyl diphosphate <-> H(+) + ditrans,octacis-undecaprenyl phosphate + phosphate  (intracellular)
   Genes: ECABU_c34760

10. UDPMurAc(oyl-L-Ala-D-gamma-Glu-L-Lys-D-Ala-D-Ala):undecaprenyl-phosphate phospho-N-acetylmuramoyl-pentapeptide-transferase, EC 2.7.8.13
   undecaprenyldiphosphonato-N-acetylmuramoyl-L-alanyl-D-gamma-glutamyl-L-lysyl-D-alanyl-D-alanine + UMP(2-) <-> UDP-N-acetyl-alpha-D-muramoyl-L-alanyl-gamma-D-glutamyl-L-lysyl-D-alanyl-D-alanine + ditrans,octacis-undecaprenyl phosphate  (intracellular)
   Genes: ECABU_c00920

11. UDP-N-acetylmuramoyl-L-alanyl-gamma-D-glutamyl-meso-2,6-diaminopimeloyl-D-alanyl-D-alanine:undecaprenyl-phosphate phospho-N-acetylmuramoyl-pentapeptide-transferase, EC 2.7.8.13
   UDP-N-acetylmuramoyl-L-alanyl-D-glutamyl-6-carboxy-L-lysyl-D-alanyl-D-alanine + ditrans,octacis-undecaprenyl phosphate <-> N-acetylmuramoyl-L-alanyl-D-glutamyl-meso-2,6-diaminopimelyl-D-alanyl-D-alanine-diphosphoundecaprenol + UMP(2-)  (intracellular)
   Genes: ECABU_c00920 or MetaCyc_GI9N_87_MONOMER

12. UDP-N-acetyl-D-glucosamine:undecaprenyl-diphospho-N-acetylmuramoyl-L-alanyl-gamma-D-glutamyl-meso-2,6-diaminopimeloyl-D-alanyl-D-alanine 4-beta-N-acetylglucosaminlytransferase, EC 2.4.1.227
   H(+) + N-acetylmuramoyl-L-alanyl-D-glutamyl-meso-2,6-diaminopimelyl-D-alanyl-D-alanine-diphosphoundecaprenyl-N-acetylglucosamine + UDP <-> N-acetylmuramoyl-L-alanyl-D-glutamyl-meso-2,6-diaminopimelyl-D-alanyl-D-alanine-diphosphoundecaprenol + UDP-N-acetyl-alpha-D-glucosamine(2-)  (intracellular)
   Genes: ECABU_c00950 or MetaCyc_GI9N_90_MONOMER

13. Phosphoenolpyruvate:UDP-N-acetyl-D-glucosamine 1-carboxyvinyl-transferase, EC 2.5.1.7
   UDP-N-acetyl-alpha-D-glucosamine(2-) + phosphoenolpyruvate <-> UDP-N-acetyl-3-O-(1-carboxylatovinyl)-alpha-D-glucosamine + phosphate  (intracellular)
   Genes: ECABU_c36030 or MetaCyc_GI9N_3504_MONOMER

14. UDP-N-acetyl-D-glucosamine:N-acetyl-alpha-D-muramyl(oyl-L-Ala-gamma-D-Glu-L-Lys-D-Ala-D-Ala)-diphosphoundecaprenol 4-beta-N-acetylglucosaminlytransferase, EC 2.4.1.227
   H(+) + undecaprenyldiphosphonato-N-acetyl-(N-acetylglucosaminyl)muramoyl-L-alanyl-gamma-D-glutamyl-L-lysyl-D-alanyl-D-alanine + UDP <-> undecaprenyldiphosphonato-N-acetylmuramoyl-L-alanyl-D-gamma-glutamyl-L-lysyl-D-alanyl-D-alanine + UDP-N-acetyl-alpha-D-glucosamine(2-)  (intracellular)
   Genes: ECABU_c00950 or MetaCyc_GI9N_90_MONOMER

15. ATP:undecaprenol phosphotransferase, EC 2.7.1.66
   H(+) + ADP + ditrans,octacis-undecaprenyl phosphate <-> ATP + di-trans,poly-cis-undecaprenol  (intracellular)
   Genes: MetaCyc_GI9N_3383_MONOMER

Genes: ECABU_c00910, MetaCyc_GI9N_86_MONOMER, ECABU_c00900, MetaCyc_GI9N_85_MONOMER, ECABU_c00960, MetaCyc_GI9N_91_MONOMER, ECABU_c00930, MetaCyc_GI9N_88_MONOMER, ECABU_c00970, ECABU_c04590, MetaCyc_GI9N_92_MONOMER, MetaCyc_GI9N_450_MONOMER, ECABU_c36030, MetaCyc_GI9N_3504_MONOMER, ECABU_c44870, MetaCyc_GI9N_4370_MONOMER, ECABU_c34760, ECABU_c00950, MetaCyc_GI9N_90_MONOMER, ECABU_c00920, MetaCyc_GI9N_87_MONOMER, MetaCyc_GI9N_3383_MONOMER

Subsystem: Peptidoglycan biosynthesis